Lactobacillus rhamnosus GG ATCC 53103 (Tjmoutinho/Lactobacillus): Citrate cycle (TCA cycle)
Organism: Lacticaseibacillus rhamnosus GG
3 reactions and 2 genes.
The model file names no subsystems; reactions are grouped by the subsystem or pathway that their identifiers have in BiGG, VMH, KEGG or MetaCyc, so a group may be only a fragment of its pathway.

reaction | equation | compartment | EC | gene rule | PMID
(S)-malate hydro-lyase (fumarate-forming) | L-Malate ⇌ H2O + Fumarate | cytosol | 4.2.1.2 | 568703_._30_._peg_._2419 | -
3-Carboxy-1-hydroxypropyl-ThPP:lipoamde | Lipoamide + 3-Carboxy-1-hydroxypropyl-ThPP ⇌ TPP + S-Succinyldihydrolipoamide | cytosol | 1.2.4.2 | 568703_._30_._peg_._524 | -
2-Oxoglutarate:Thiamin diphosphate 2-oxidoreductase(decarboxylating | 2-Oxoglutarate + TPP + H+ → CO2 + 3-Carboxy-1-hydroxypropyl-ThPP | cytosol | 1.2.4.2 | 568703_._30_._peg_._524 | -